One subsystem of Gut microbiome atlas model msp_1570, a genome-scale metabolic model of Porphyromonas asaccharolytica (metagenomic species pangenome msp_1570): 9 reactions.
The model file names no subsystems; reactions are grouped by the subsystem or pathway that their identifiers have in BiGG, VMH, KEGG or MetaCyc, so a group may be only a fragment of its pathway.

- H2O + 3-Methyl-2-oxobutanoate + 5-10-Methylenetetrahydrofolate <-> Tetrahydrofolate + 2-Dehydropantoate in the cytosol. 5,10-Methylenetetrahydrofolate:3-methyl-2-oxobutanoate (EC 2.1.2.11), no gene assigned.
- ATP + Pantetheine -> ADP + Phosphopantetheine in the cytosol. ATP:pantothenate 4'-phosphotransferase (EC 2.7.1.33, 2.7.1.34), no gene assigned.
- ATP + Phosphopantetheine <-> PPi + Dephospho-CoA in the cytosol. ATP:pantetheine-4'-phosphate adenylyltransferase (EC 2.7.7.3), no gene assigned.
- ATP + Dephospho-CoA -> ADP + CoA in the cytosol. ATP:dephospho-CoA 3'-phosphotransferase (EC 2.7.1.24), no gene assigned.
- ATP + N-Pantothenoylcysteine <-> ADP + (R)-4'-Phosphopantothenoyl-L-cysteine in the cytosol. ATP:pantothenate 4'-phosphotransferase (EC 2.7.1.33), no gene assigned.
- H+ + (R)-4'-Phosphopantothenoyl-L-cysteine -> CO2 + Phosphopantetheine in the cytosol. N-[(R)-4'-Phosphopantothenoyl]-L-cysteine carboxy-lyase (EC 4.1.1.36), no gene assigned.
- CoA + apo-ACP -> Adenosine 3-5-bisphosphate + ACP in the cytosol. CoA:apo-[acyl-carrier-protein] pantetheinephosphotransferase (EC 2.7.8.7), no gene assigned.
- ATP + PAN -> ADP + 4-phosphopantothenate in the cytosol. ATP:pantothenate 4'-phosphotransferase (EC 2.7.1.33), no gene assigned.
- CTP + L-Cysteine + 4-phosphopantothenate -> PPi + CMP + (R)-4'-Phosphopantothenoyl-L-cysteine in the cytosol. phosphopantothenate-cysteine ligase (EC 6.3.2.5), no gene assigned.

Subsystem: Pantothenate and CoA biosynthesis